Pyruvate metabolism in Streptococcus pneumoniae 2009
Subsystem of AGORA2 Streptococcus pneumoniae 2009, a genome-scale metabolic model of Streptococcus pneumoniae 2009, version 2.01. It holds 15 reactions and 17 genes.

1. acetaldehyde dehydrogenase (acetylating) (ACALD), EC 1.2.1.10
   Acetaldehyde + CoA + NAD+ <-> Acetyl-CoA + H+ + NADH  (cytosol)
   Genes: D058_RS17520
   MetaNetX MNXR353

2. Acetyl-CoA:carbon-dioxide ligase (ADP-forming) (ACCOACL), EC 6.4.1.2
   Acetyl-CoA + Carboxybiotin-carboxyl-carrier protein -> Holocarboxylase (biotin covalent bound to Lys residue of apoC) + Malonyl-CoA  (cytosol)
   Genes: D058_RS16575 and D058_RS16580
   MetaNetX MNXR48676

3. phosphotransacetylase (PTAr), EC 2.3.1.8
   Acetyl-CoA + phosphate <-> Acetyl phosphate + CoA  (cytosol)
   MetaNetX MNXR4502

4. acetate kinase (ACKr), EC 2.7.2.1
   Acetate + ATP <-> Acetyl phosphate + ADP  (cytosol)
   Genes: D058_RS17605
   MetaNetX MNXR390

5. alcohol dehydrogenase (glycerol) (ALCD19), EC 1.1.1.1
   D-Glyceraldehyde + H+ + NADH <-> Glycerol + NAD+  (cytosol)
   Genes: D058_RS16845 or D058_RS13430 or D058_RS17520
   MetaNetX MNXR68334

6. Lactaldehyde Dehydrogenase (LCADi), EC 1.2.1.22
   H2O + (S)-lactaldehyde + NAD+ -> 2 H+ + L-lactate + NADH  (cytosol)
   Genes: D058_RS18550
   Rhea 14280; KEGG R01446; MetaNetX MNXR101018

7. L-Lactate dehydrogenase, irreversible (L_LACD)
   2 Ferricytochrome c + L-lactate -> 2 Ferrocytochrome C + 2 H+ + Pyruvate  (cytosol)
   Genes: D058_RS14275

8. pyruvate formate lyase (PFL), EC 2.3.1.54
   CoA + Pyruvate -> Acetyl-CoA + Formate  (cytosol)
   Genes: (D058_RS19220 or D058_RS21910) or (D058_RS21880 or D058_RS15015)
   MetaNetX MNXR4175

9. pyruvate oxidase (PYROX), EC 1.2.3.3
   H+ + O2 + phosphate + Pyruvate -> Acetyl phosphate + CO2 + Hydrogen peroxide  (cytosol)
   Genes: D058_RS14930
   MetaNetX MNXR4372

10. L-Lactate dehydrogenase (ubiquinone) (L_LACD2), EC 1.1.2.3
   L-lactate + Ubiquinone-8 -> Pyruvate + Ubiquinol-8  (cytosol)
   Genes: D058_RS14275
   MetaNetX MNXR55668

11. L-Lactate dehydrogenase (menaquinone) (L_LACD3), EC 1.1.2.3
   L-lactate + Menaquinone 8 -> Menaquinol 8 + Pyruvate  (cytosol)
   Genes: D058_RS14275
   MetaNetX MNXR69304

12. phosphoenolpyruvate carboxylase, reversible (PPCr), EC 4.1.1.31
   H+ + Oxaloacetate + phosphate <-> CO2 + H2O + Phosphoenolpyruvate  (cytosol)
   Genes: D058_RS15340
   MetaNetX MNXR4381

13. Dihydroxyacetone phosphotransferase (DHAPT), EC 2.7.1.121
   glycerone + Phosphoenolpyruvate -> Dihydroxyacetone phosphate + Pyruvate  (cytosol)
   Genes: D058_RS19100 or D058_RS19100
   MetaNetX MNXR1539

14. Hydroxyacylglutathione Hydrolase (GLYOX), EC 3.1.2.6
   H2O + (R)-S-lactoylglutathionate(1-) -> Reduced glutathione + H+ + D-lactate  (cytosol)
   Genes: D058_RS18715
   Rhea 25248; KEGG R01736; MetaNetX MNXR100353

15. Lactoylglutathione Lyase (LGTHL), EC 4.4.1.5
   Reduced glutathione + methylglyoxal -> (R)-S-lactoylglutathionate(1-)  (cytosol)
   Genes: D058_RS21260
   Rhea 19072; KEGG R02530; MetaNetX MNXR100355

Genes: D058_RS17520, D058_RS16575, D058_RS16580, D058_RS17605, D058_RS16845, D058_RS13430, D058_RS19100, D058_RS18715, D058_RS18550, D058_RS21260, D058_RS14275, D058_RS19220, D058_RS21910, D058_RS21880, D058_RS15015, D058_RS15340, D058_RS14930